# Galactose metabolism - Chryseobacterium sp. POL2
KEGG pathway chrp00052
Organism: Chryseobacterium sp. POL2 (Prokaryotes > Bacteria > Bacteroidota > Chryseobacterium)
The steps and any description are KEGG's general ones. This genome's genes are matched to them by orthology.
Only part of this genome's gene assignments is listed here.
Class: Metabolism > Carbohydrate metabolism

Reactions
* UDP-alpha-D-galactose <=> UDP-glucose. UDP-glucose <=> UDP-alpha-D-galactose (R00291, EC 5.1.3.2). Catalysed by UDP-glucose 4-epimerase: galE (G6R40_04915).
* D-Tagatose 6-phosphate <=> D-Tagatose 1,6-bisphosphate. D-Tagatose 6-phosphate + ATP <=> D-Tagatose 1,6-bisphosphate + ADP (R03236, EC 2.7.1.11). Catalysed by 6-phosphofructokinase 1: pfkA (G6R40_03815).
* D-Tagatose 6-phosphate <=> D-Tagatose 1,6-bisphosphate. CTP + D-Tagatose 6-phosphate <=> CDP + D-Tagatose 1,6-bisphosphate (R03237, EC 2.7.1.11). Catalysed by 6-phosphofructokinase 1: pfkA.
* D-Tagatose 6-phosphate <=> D-Tagatose 1,6-bisphosphate. UTP + D-Tagatose 6-phosphate <=> UDP + D-Tagatose 1,6-bisphosphate (R03238, EC 2.7.1.11). Catalysed by 6-phosphofructokinase 1: pfkA.
* D-Tagatose 6-phosphate <=> D-Tagatose 1,6-bisphosphate. ITP + D-Tagatose 6-phosphate <=> IDP + D-Tagatose 1,6-bisphosphate (R03239, EC 2.7.1.11). Catalysed by 6-phosphofructokinase 1: pfkA.
